blankName (saracardoso/Metabolic_Models): Prostaglandin biosynthesis
Organism: Homo sapiens
61 reactions and 39 genes.

reaction | equation | compartment | EC | gene rule | PMID
MAR01305 | arachidonate + 2 O2 => prostaglandin G2 | endoplasmic reticulum | 1.14.99.1 | PTGS2 or PTGS1 | 4521806, 4776443 Closed in the default model.
MAR01307 | 2 H+ + prostaglandin G2 => H2O + prostaglandin H2 | endoplasmic reticulum | 1.14.99.1 | PTGS2 or PTGS1 | 4514999 Closed in the default model.
MAR01308 | prostaglandin H2 => prostaglandin I2 | endoplasmic reticulum | 5.3.99.4 | PTGIS | 15115769 Closed in the default model.
MAR01313 | prostaglandin H2 => thromboxane A2 | endoplasmic reticulum | 5.3.99.5 | TBXAS1 | 7925341, 11465543 Closed in the default model.
MAR01315 | H2O + thromboxane A2 => thromboxane B2 | endoplasmic reticulum | - | - | - Closed in the default model.
MAR01310 | 6-oxo-prostaglandin F1alpha => H2O + prostaglandin I2 | endoplasmic reticulum | - | - | 10534257 Closed in the default model.
NAD Dependent 11-Hydroxythromboxane B2 Dehydrogenase | 11-dehydro-thromboxane B2 + H+ + NADH <=> NAD+ + thromboxane B2 | cytosol | - | - | -
MAR01319 | 6-oxo-prostaglandin E1 + H+ + NADH <=> 6-oxo-prostaglandin F1alpha + NAD+ | cytosol | - | - | -
MAR01318 | 6-oxo-prostaglandin F1alpha => H2O + prostaglandin I2 | cytosol | - | - | - Closed in the default model.
MAR01320 | 6-oxo-prostaglandin F1alpha + 2 H+ + 2 NADH <=> H2O + 2 NAD+ + prostaglandin F1alpha | cytosol | - | - | -
MAR01321 | H2O + prostaglandin A2 => prostaglandin E2 | cytosol | 4.2.1.- | RPP14 or SCARF2 | 10200320, 234423 Closed in the default model.
MAR01324 | H2O + prostaglandin B2 <=> prostaglandin E2 | cytosol | - | - | 11447235
MAR01341 | H2O + prostaglandin-PGE2-glyceryl ester <=> glycerol + H+ + prostaglandin E2 | cytosol | 3.1.-.- | - | 11447235
MAR01342 | H2O + prostaglandin-PGE2-1-glyceryl ester <=> glycerol + H+ + prostaglandin E2 | cytosol | 3.1.-.- | - | 11447235
MAR01343 | H2O + prostaglandin-PGE2-3-glyceryl ester <=> glycerol + H+ + prostaglandin E2 | cytosol | 3.1.-.- | - | 11447235
MAR01347 | 2-arachidonoylglycerol + H2O <=> arachidonate + glycerol + H+ | cytosol | 3.5.1.99 | FAAH | 12023533, 11585048
MAR01346 | arachidonate + ethanolamine => anandamide + H2O | cytosol | 3.5.1.99 | FAAH | 11585048, 12023533, 12060782, 11585048
MAR01364 | arachidonate + O2- => 12-peroxy-(5Z,8Z,10E,14Z)-eicosatetraenoate + H+ | cytosol | - | - | 2123555 Closed in the default model.
MAR01365 | 12-peroxy-(5Z,8Z,10E,14Z)-eicosatetraenoate + ascorbate + O2 => 11,15-cyclo-12,14-cycloperoxy-8-hydroperoxy-(5Z,9E)-eicosadienoate + monodehydroascorbate | cytosol | - | - | 2123555
MAR01366 | 11,15-cyclo-12,14-cycloperoxy-8-hydroperoxy-(5Z,9E)-eicosadienoate + 4 H+ <=> 11,15-cyclo-8,12,14-trihydroxy-(5Z,9E)-eicosadienoic acid + H2O | cytosol | - | - | 2123555
MAR01322 | prostaglandin A2 => prostaglandin C2 | cytosol | 5.3.-.- | - | 234423 Closed in the default model.
MAR01323 | prostaglandin B2 => prostaglandin C2 | cytosol | 5.3.3.9 | - | 234423 Closed in the default model.
MAR01328 | 15-keto-prostaglandin F2alpha + H+ + NADH <=> NAD+ + prostaglandin F2alpha | cytosol | - | - | -
MAR01325 | NAD+ + prostaglandin F2alpha => H+ + NADH + prostaglandin H2 | cytosol | 1.1.1.188 | AKR1C3 | - Closed in the default model.
MAR01312 | prostaglandin H2 => prostaglandin E2 | cytosol | 5.3.99.3 | PTGES3 or PTGES2 or PTGES | 10922363 Closed in the default model.
MAR01330 | prostaglandin H2 => prostaglandin D2 | cytosol | 5.3.99.2 | PTGDS or HPGDS | - Closed in the default model.
MAR01329 | H+ + NADPH + prostaglandin D2 => NADP+ + prostaglandin F2alpha | cytosol | 1.1.1.188 | AKR1C3 | - Closed in the default model.
MAR01326 | NADP+ + prostaglandin F2alpha => H+ + NADPH + prostaglandin H2 | cytosol | 1.1.1.188 | AKR1C3 | 12543809, 7948008 Closed in the default model.
MAR01327 | NADP+ + prostaglandin F2alpha => H+ + NADPH + prostaglandin E2 | cytosol | 1.1.1.184, 1.1.1.189 | DHRS4 or CBR1 or CBR3 or AKR1C3 | - Closed in the default model.
MAR01334 | 15-deoxy-PGD2 + H2O <=> prostaglandin D2 | cytosol | - | - | 8521498, 11786541
MAR01336 | 15-dehydro-prostaglandin D2 + H+ + NADPH <=> NADP+ + prostaglandin D2 | cytosol | - | - | -
MAR01338 | 15-deoxy-delta-12,14-PGD2 + H2O <=> prostaglandin D2 | cytosol | - | - | -
MAR01383 | 9-deoxy-delta12-PGD2 + H2O <=> 2 H+ + prostaglandin D2 | cytosol | - | - | 9755286
MAR01333 | H2O + prostaglandin J2 <=> prostaglandin D2 | endoplasmic reticulum | - | - | 9755286, 10200320, 10200320, 11786541, 8521498, 8521498, 11786541
MAR01335 | delta-12-prostaglandin J2 + H2O => prostaglandin D2 | endoplasmic reticulum | - | - | 9755286 Closed in the default model.
MAR01337 | 13,14-dihydro-15-keto-PGD2 <=> 15-dehydro-prostaglandin D2 + 2 H+ | cytosol | - | - | -
MAR01339 | 12(S)-HHT + H+ + malonic-dialdehyde => prostaglandin H2 | cytosol | 5.3.99.5 | TBXAS1 | 6812567, 6440597, 11097184, 6440597 Closed in the default model.
MAR01344 | 15-oxo-prostaglandin E2-glyceryl ester + H+ + NADPH <=> NADP+ + prostaglandin-PGE2-glyceryl ester | cytosol | 1.1.1.141 | HPGD | -
MAR01345 | H2O + prostaglandin-PGB2-glyceryl ester <=> prostaglandin-PGE2-glyceryl ester | cytosol | - | - | 11447235
MAR01350 | 2-arachidonoylglycerol + O2 => 12-hydroperoxyeicosatetraenoate-glyceryl-ester | cytosol | 1.14.99.1 | PTGS2 or PTGS1 | 12244105
MAR01370 | GSH + prostaglandin A2 <=> S-(PGA2)-glutathione | cytosol | 2.5.1.18 | MGST1 or GSTO2 or GSTP1 or MGST2 or GSTT2 or GSTZ1 or GSTT2B or GSTM1 or GSTM5 or GSTM3 or MGST3 or PTGES or GSTO1 or HPGDS or GSTM4 or GSTA4 or GSTA3 or GSTA5 or GSTK1 or GSTM2 or GSTA1 or GSTA2 | 9755286
MAR01374 | 15-deoxy-delta-12,14-PGJ2 + H2O <=> delta-12-prostaglandin J2 | cytosol | - | - | -
MAR01373 | delta-12-prostaglandin J2 <=> prostaglandin J2 | cytosol | - | - | -
MAR01332 | H2O + prostaglandin J2 => prostaglandin D2 | cytosol | - | - | 9755286, 10200320, 10200320, 11786541, 8521498, 8521498, 11786541 Closed in the default model.
MAR01367 | GSH + prostaglandin J2 <=> S-(PGJ2)-glutathione | cytosol | 1.1.1.188, 2.5.1.18 | MGST1 or GSTO2 or GSTP1 or MGST2 or GSTT2 or GSTZ1 or GSTT2B or GSTM1 or GSTM5 or GSTM3 or MGST3 or PTGES or GSTO1 or HPGDS or GSTM4 or GSTA4 or GSTA3 or GSTA5 or AKR1C3 or GSTK1 or GSTM2 or GSTA1 or GSTA2 | 9755286, 9755286
MAR01379 | delta-12-prostaglandin J2 + GSH <=> S-(9-deoxy-delta9,12-PGD2)-glutathione | cytosol | 2.5.1.18 | MGST1 or GSTO2 or GSTP1 or MGST2 or GSTT2 or GSTZ1 or GSTT2B or GSTM1 or GSTM5 or GSTM3 or MGST3 or PTGES or GSTO1 or HPGDS or GSTM4 or GSTA4 or GSTA3 or GSTA5 or GSTK1 or GSTM2 or GSTA1 or GSTA2 | 9755286
MAR01382 | H+ + NADPH + S-(9-deoxy-delta9,12-PGD2)-glutathione <=> NADP+ + S-(11-OH-9-deoxy-delta9,12-PGD2)-glutathione | cytosol | 1.1.1.188 | AKR1C3 | 9755286
MAR01375 | 15-deoxy-prostaglandin J2 + H2O => prostaglandin J2 | cytosol | - | - | 10200320, 8521498, 11786541 Closed in the default model.
MAR01376 | 15-deoxy-prostaglandin J2 + H2O => delta-12-prostaglandin J2 | cytosol | - | - | 11786541, 8521498, 11786541, 8521498 Closed in the default model.
MAR01384 | 9-deoxy-delta12-PGD2 + GSH <=> S-(9-deoxy-delta12-PGD2)-glutathione | cytosol | 2.5.1.18 | MGST1 or GSTO2 or GSTP1 or MGST2 or GSTT2 or GSTZ1 or GSTT2B or GSTM1 or GSTM5 or GSTM3 or MGST3 or PTGES or GSTO1 or HPGDS or GSTM4 or GSTA4 or GSTA3 or GSTA5 or GSTK1 or GSTM2 or GSTA1 or GSTA2 | 9755286
MAR01387 | H+ + NADPH + S-(9-deoxy-delta12-PGD2)-glutathione <=> NADP+ + S-(11-hydroxy-9-deoxy-delta12-PGD2)-glutathione | cytosol | 1.1.1.188 | AKR1C3 | 9755286
MAR01388 | dihomo-gamma-linolenate + O2 => 15-HpETrE | cytosol | 1.13.11.33 | ALOX15 or ALOX15B | -
MAR01389 | 15(S)-HETrE + H2O <=> 15-HpETrE + 2 H+ | cytosol | - | - | 10617998, 1329675
MAR01390 | dihomo-gamma-linolenate + 2 O2 => prostaglandin G1 | cytosol | 1.14.99.1 | PTGS2 or PTGS1 | 9115911, 9732298 Closed in the default model.
MAR01391 | dihomo-gamma-linolenate + 2 O2 => prostaglandin G1 | endoplasmic reticulum | 1.14.99.1 | PTGS2 or PTGS1 | 9115911, 9732298
MAR01393 | 2 H+ + prostaglandin G1 <=> H2O + prostaglandin H1 | endoplasmic reticulum | 1.14.99.1 | PTGS2 or PTGS1 | -
MAR01395 | H2O + prostaglandin A1 => prostaglandin E1 | cytosol | 4.2.1.- | RPP14 or SCARF2 | 234423 Closed in the default model.
MAR01394 | prostaglandin E1 => prostaglandin H1 | cytosol | 5.3.99.3 | PTGES3 or PTGES2 or PTGES | 9732298, 9115911 Closed in the default model.
MAR01398 | GSH + prostaglandin A1 <=> S-(PGA1)-glutathione | cytosol | 2.5.1.18 | MGST1 or GSTO2 or GSTP1 or MGST2 or GSTT2 or GSTZ1 or GSTT2B or GSTM1 or GSTM5 or GSTM3 or MGST3 or PTGES or GSTO1 or HPGDS or GSTM4 or GSTA4 or GSTA3 or GSTA5 or GSTK1 or GSTM2 or GSTA1 or GSTA2 | 9755286
MAR01401 | prostaglandin A1 => prostaglandin C1 | cytosol | 5.3.3.9 | - | 234423 Closed in the default model.
MAR01402 | prostaglandin B1 => prostaglandin C1 | cytosol | 5.3.3.9 | - | 234423 Closed in the default model.

Genes: PTGS2, PTGS1, PTGIS, PTGES3, PTGES2, PTGES, TBXAS1, RPP14, SCARF2, AKR1C3, DHRS4, CBR1, CBR3, PTGDS, HPGDS, HPGD, FAAH, MGST1, GSTO2, GSTP1, MGST2, GSTT2, GSTZ1, GSTT2B, GSTM1, GSTM5, GSTM3, MGST3, GSTO1, GSTM4, GSTA4, GSTA3, GSTA5, GSTK1, GSTM2, GSTA1, GSTA2, ALOX15, ALOX15B